Cardiolipin Biosynthesis CL(a-13:0/15:0/22:0/a-25:0) (SMP0232110)

Organism: Homo sapiens
Category: Metabolite Pathway / Metabolic

Summary
Cardiolipin (CL) is an important component of the inner mitochondrial membrane where it constitutes about 20% of the total lipid composition. It is essential for the optimal function of numerous enzymes that are involved in mitochondrial energy metabolism (Wikipedia). Cardiolipin biosynthesis occurs mainly in the mitochondria, but there also exists an alternative synthesis route for CDP-diacylglycerol that takes place in the endoplasmic reticulum. This second route may supplement this pathway. All membrane-localized enzymes are coloured dark green in the image. First, dihydroxyacetone phosphate (or glycerone phosphate) from glycolysis is used by the cytosolic enzyme glycerol-3-phosphate dehydrogenase [NAD(+)] to synthesize sn-glycerol 3-phosphate. Second, the mitochondrial outer membrane enzyme glycerol-3-phosphate acyltransferase esterifies an acyl-group to the sn-1 position of sn-glycerol 3-phosphate to form 1-acyl-sn-glycerol 3-phosphate (lysophosphatidic acid or LPA). Third, the enzyme 1-acyl-sn-glycerol-3-phosphate acyltransferase converts LPA into phosphatidic acid (PA or 1,2-diacyl-sn-glycerol 3-phosphate) by esterifying an acyl-group to the sn-2 position of the glycerol backbone. PA is then transferred to the inner mitochondrial membrane to continue cardiolipin synthesis. Fourth, magnesium-dependent phosphatidate cytidylyltransferase catalyzes the conversion of PA into CDP-diacylglycerol. Fifth, CDP-diacylglycerol--glycerol-3-phosphate 3-phosphatidyltransferase synthesizes phosphatidylglycerophosphate (PGP). Sixth, phosphatidylglycerophosphatase and protein-tyrosine phosphatase dephosphorylates PGP to form phosphatidylglycerol (PG). Last, cardiolipin synthase catalyzes the synthesis of cardiolipin by transferring a phosphatidyl group from a second CDP-diacylglycerol to PG. It requires a divalent metal cation cofactor.

Proteins
Glycerol-3-phosphate dehydrogenase [NAD(+)], cytoplasmic (GPD1, P21695); 1-Acyl-sn-glycerol-3-phosphate acyltransferase epsilon (AGPAT5, Q9NUQ2); Phosphatidate cytidylyltransferase 2 (CDS2, O95674); CDP-diacylglycerol--glycerol-3-phosphate 3-phosphatidyltransferase, mitochondrial (PGS1, Q32NB8); Phosphatidylglycerophosphatase and protein-tyrosine phosphatase 1 (PTPMT1, Q8WUK0); Cardiolipin synthase (CRLS1, Q9UJA2); Glycerol-3-phosphate acyltransferase

Genes in the diagram
GPAM

Metabolites
Anteisotridecanoyl-CoA; Coenzyme A; Cytidine monophosphate; Cytidine triphosphate; Dihydroxyacetone phosphate; Glycerol 3-phosphate; Hydrogen Ion; LysoPA(a-13:0/0:0); NAD; NADH; Pentadecanoyl-CoA; PG(16:0/16:0); Phosphate; Pyrophosphate; Water

Reactions among these elements
1. Dihydroxyacetone phosphate + NADH => Glycerol 3-phosphate + NAD; enzyme: Glycerol-3-phosphate dehydrogenase [NAD(+)], cytoplasmic (GPD1)
2. Anteisotridecanoyl-CoA + Glycerol 3-phosphate => Coenzyme A + LysoPA(a-13:0/0:0); enzyme: Glycerol-3-phosphate acyltransferase (GPAM)

References
PMID 16678169, PMID 21173190, PMID 22409430, PMID 16460752, PMID 24549054, PMID 7772607, PMID 14702039, PMID 17974005